Pathway: Sulfur cycle - Leptosomus discolor (cuckoo roller)
KEGG pathway ldi01320
Organism: Leptosomus discolor (cuckoo roller) (Eukaryotes > Animals > Birds > other Telluraves)
Projected from a reference pathway through KEGG orthologs, so not all of it need apply to this organism.
Class: Pathway map

[Reactions]
* Sulfate => Adenylyl sulfate. ATP + Sulfate <=> Diphosphate + Adenylyl sulfate (R00529, EC 2.7.7.4). Catalysed by 3'-phosphoadenosine 5'-phosphosulfate synthase: PAPSS1 (104346231), PAPSS2 (104346292).
* Adenylyl sulfate => 3'-Phosphoadenylyl sulfate. ATP + Adenylyl sulfate <=> ADP + 3'-Phosphoadenylyl sulfate (R00509, EC 2.7.1.25). Catalysed by 3'-phosphoadenosine 5'-phosphosulfate synthase: PAPSS1, PAPSS2.
